AGORA2 Streptococcus mutans TCI 125: Fatty acid synthesis
Organism: Streptococcus mutans TCI 125
116 reactions and 7 genes.

- 10-methyl-undecanoyl-ACP + H+ + Malonyl-[acyl-carrier protein] -> 12-methyl-3-oxo-tridecanoyl-ACP + acyl carrier protein + CO2 in the cytosol. 10-methyl-undecanoyl-ACPmalonyl-[acyl-carrier-protein] C-acyltransferase (decarboxylating) (EC 2.3.1.41), encoded by K75_RS0107685 and K75_RS0107710.
- 12-methyl-3-oxo-tridecanoyl-ACP + H+ + NADPH <-> 12-methyl-3-hydroxy-tridecanoyl-ACP + NADP+ in the cytosol. 12-methyl-3-oxo-tridecanoyl-ACPNADP+ oxidoreductase (EC 1.1.1.100), encoded by K75_RS0107690.
- 12-methyl-tridecanoyl-ACP + H+ + Malonyl-[acyl-carrier protein] -> 14-methyl-3-oxo-pentadecanoyl-ACP + acyl carrier protein + CO2 in the cytosol. 12-methyl-tridecanoyl-ACPmalonyl-[acyl-carrier-protein] C-acyltransferase (decarboxylating) (EC 2.3.1.41), encoded by K75_RS0107710 and K75_RS0107685.
- 14-methyl-3-oxo-pentadecanoyl-ACP + H+ + NADPH <-> 14-methyl-3-hydroxy-pentadecanoyl-ACP + NADP+ in the cytosol. 14-methyl-3-oxo-pentadecanoyl-ACPNADP+ oxidoreductase (EC 1.1.1.100), encoded by K75_RS0107690.
- 2-methylpropionyl-ACP,isobutyryl-ACP + H+ + Malonyl-[acyl-carrier protein] -> 4-methyl-3-oxo-pentanoyl-ACP + acyl carrier protein + CO2 in the cytosol. 2-methylpropionyl-ACPmalonyl-[acyl-carrier-protein] C-acyltransferase (decarboxylating) (EC 2.3.1.41), encoded by K75_RS0107685 and K75_RS0107710.
- 4-methyl-3-oxo-pentanoyl-ACP + H+ + NADPH <-> 4-methyl-3-hydroxy-pentanoyl-ACP + NADP+ in the cytosol. 4-methyl-3-oxo-pentanoyl-ACPNADP+ oxidoreductase (EC 1.1.1.100), encoded by K75_RS0107690.
- 3-methylbutanoyl-ACP,isovaleryl-ACP + H+ + Malonyl-[acyl-carrier protein] -> 5-methyl-3-oxo-hexanoyl-ACP + acyl carrier protein + CO2 in the cytosol. 3-methylbutanoyl-ACPmalonyl-[acyl-carrier-protein] C-acyltransferase (decarboxylating) (EC 2.3.1.41), encoded by K75_RS0107710 and K75_RS0107685.
- 5-methyl-3-oxo-hexanoyl-ACP + H+ + NADPH <-> 5-methyl-3-hydroxy-hexanoyl-ACP + NADP+ in the cytosol. 5-methyl-3-oxo-hexanoyl-ACPNADP+ oxidoreductase (EC 1.1.1.100), encoded by K75_RS0107690.
- 5-methyl-3-hydroxy-hexanoyl-ACP -> 5-methyl-trans-hex-2-enoyl-ACP + H2O in the cytosol. 5-methyl-3-hydroxy-hexanoyl-ACP hydro-lyase (EC 4.2.1.59), no gene assigned.
- 5-methyl-trans-hex-2-enoyl-ACP + H+ + NADPH -> 5-methyl-hexanoyl-ACP + NADP+ in the cytosol. 5mthex2eACP[c][e]:nad[c]P+ oxidoreductase (A-specific) (EC 1.3.1.10), no gene assigned.
- 5-methyl-hexanoyl-ACP + H+ + Malonyl-[acyl-carrier protein] -> 7-methyl-3-oxo-octanoyl-ACP + acyl carrier protein + CO2 in the cytosol. 5-methyl-hexanoyl-ACPmalonyl-[acyl-carrier-protein] C-acyltransferase (decarboxylating) (EC 2.3.1.41), encoded by K75_RS0107710 and K75_RS0107685.
- 7-methyl-3-oxo-octanoyl-ACP + H+ + NADPH <-> 7-methyl-3-hydroxy-octanoyl-ACP + NADP+ in the cytosol. 7-methyl-3-oxo-octanoyl-ACPNADP+ oxidoreductase (EC 1.1.1.100), encoded by K75_RS0107690.
- 7-methyl-3-hydroxy-octanoyl-ACP -> 7-methyl-trans-oct-2-enoyl-ACP + H2O in the cytosol. 7-methyl-3-hydroxy-octanoyl-ACP hydro-lyase (EC 4.2.1.59), no gene assigned.
- 7-methyl-trans-oct-2-enoyl-ACP + H+ + NADPH -> 7-methyl-octanoyl-ACP + NADP+ in the cytosol. 7mtoct2eACP[c][e]:nad[c]P+ oxidoreductase (A-specific) (EC 1.3.1.10), no gene assigned.
- 7-methyl-octanoyl-ACP + H+ + Malonyl-[acyl-carrier protein] -> 9-methyl-3-oxo-decanoyl-ACP + acyl carrier protein + CO2 in the cytosol. 7-methyl-octanoyl-ACPmalonyl-[acyl-carrier-protein] C-acyltransferase (decarboxylating) (EC 2.3.1.41), encoded by K75_RS0107685 and K75_RS0107710.
- 9-methyl-3-oxo-decanoyl-ACP + H+ + NADPH <-> 9-methyl-3-hydroxy-decanoyl-ACP + NADP+ in the cytosol. 9-methyl-3-oxo-decanoyl-ACPNADP+ oxidoreductase (EC 1.1.1.100), encoded by K75_RS0107690.
- 9-methyl-3-hydroxy-decanoyl-ACP -> 9-methyl-trans-dec-2-enoyl-ACP + H2O in the cytosol. 9-methyl-3-hydroxy-decanoyl-ACP hydro-lyase (EC 4.2.1.59), no gene assigned.
- 9-methyl-trans-dec-2-enoyl-ACP + H+ + NADPH -> 9-methyl-decanoyl-ACP + NADP+ in the cytosol. 9mtdec2eACP[c][e]:nad[c]P+ oxidoreductase (A-specific (EC 1.3.1.10), no gene assigned.
- 9-methyl-decanoyl-ACP + H+ + Malonyl-[acyl-carrier protein] -> 11-methyl-3-oxo-dodecanoyl-ACP + acyl carrier protein + CO2 in the cytosol. 9-methyl-decanoyl-ACPmalonyl-[acyl-carrier-protein] C-acyltransferase (decarboxylating) (EC 2.3.1.41), encoded by K75_RS0107710 and K75_RS0107685.
- 11-methyl-3-oxo-dodecanoyl-ACP + H+ + NADPH <-> 11-methyl-3-hydroxy-dodecanoyl-ACP + NADP+ in the cytosol. 11-methyl-3-oxo-dodecanoyl-ACPNADP+ oxidoreductase (EC 1.1.1.100), encoded by K75_RS0107690.
- 11-methyl-3-hydroxy-dodecanoyl-ACP -> 11-methyl-trans-dodec-2-enoyl-ACP + H2O in the cytosol. 11-methyl-3-hydroxy-dodecanoyl-ACP hydro-lyase (EC 4.2.1.59), no gene assigned.
- 11-methyl-trans-dodec-2-enoyl-ACP + H+ + NADPH -> 11-methyl-dodecanoyl-ACP + NADP+ in the cytosol. 11mtddec2eACP[c][e]:nad[c]P+ oxidoreductase (A-specific) (EC 1.3.1.10), no gene assigned.
- 11-methyl-dodecanoyl-ACP + H+ + Malonyl-[acyl-carrier protein] -> 13-methyl-3-oxo-tetra-decanoyl-ACP + acyl carrier protein + CO2 in the cytosol. 11-methyl-dodecanoyl-ACPmalonyl-[acyl-carrier-protein] C-acyltransferase (decarboxylating) (EC 2.3.1.41), encoded by K75_RS0107710 and K75_RS0107685.
- 13-methyl-3-oxo-tetra-decanoyl-ACP + H+ + NADPH <-> 13-methyl-3-hydroxy-tetra-decanoyl-ACP + NADP+ in the cytosol. 13-methyl-3-oxo-tetra-decanoyl-ACPNADP+ oxidoreductase (EC 1.1.1.100), encoded by K75_RS0107690.
- 13-methyl-3-hydroxy-tetra-decanoyl-ACP -> 13-methyl-trans-tetra-dec-2-enoyl-ACP + H2O in the cytosol. 13-methyl-3-hydroxy-tetra-decanoyl-ACP hydro-lyase (EC 4.2.1.59), no gene assigned.
- 13-methyl-trans-tetra-dec-2-enoyl-ACP + H+ + NADPH -> 13-methyl-tetra-decanoyl-ACP + NADP+ in the cytosol. 13mtmrs2eACP[c][e]:nad[c]P+ oxidoreductase (A-specific) (EC 1.3.1.10), no gene assigned.
- 13-methyl-tetra-decanoyl-ACP + H+ + Malonyl-[acyl-carrier protein] -> 15-methyl-3-oxo-hexa-decanoyl-ACP + acyl carrier protein + CO2 in the cytosol. 13-methyl-tetra-decanoyl-ACPmalonyl-[acyl-carrier-protein] C-acyltransferase (decarboxylating) (EC 2.3.1.41), encoded by K75_RS0107685 and K75_RS0107710.
- 15-methyl-3-oxo-hexa-decanoyl-ACP + H+ + NADPH <-> 15-methyl-3-hydroxy-hexa-decanoyl-ACP + NADP+ in the cytosol. 15-methyl-3-oxo-hexa-decanoyl-ACPNADP+ oxidoreductase (EC 1.1.1.100), encoded by K75_RS0107690.
- 15-methyl-3-hydroxy-hexa-decanoyl-ACP -> 15-methyl-trans-hexa-dec-2-enoyl-ACP + H2O in the cytosol. 15-methyl-3-hydroxy-hexa-decanoyl-ACP hydro-lyase (EC 4.2.1.59), no gene assigned.
- 15-methyl-trans-hexa-dec-2-enoyl-ACP + H+ + NADPH -> 15-methyl-hexa-decanoyl-ACP + NADP+ in the cytosol. 15mtpalm2eACP[c][e]:nad[c]P+ oxidoreductase (A-specific) (EC 1.3.1.10), no gene assigned.
- 2-methylbutanoyl-ACP,2-methylbutyryl-ACP + H+ + Malonyl-[acyl-carrier protein] -> 4-methyl-3-oxo-hexanoyl-ACP + acyl carrier protein + CO2 in the cytosol. 4-methyl-3-oxo-hexanoyl-ACPmalonyl-[acyl-carrier-protein] C-acyltransferase (decarboxylating) (EC 2.3.1.41), encoded by K75_RS0107710 and K75_RS0107685.
- 4-methyl-3-oxo-hexanoyl-ACP + H+ + NADPH <-> 4-methyl-3-hydroxy-hexanoyl-ACP + NADP+ in the cytosol. 4-methyl-3-oxo-hexanoyl-ACPNADP+ oxidoreductase (EC 1.1.1.100), encoded by K75_RS0107690.
- 4-methyl-3-hydroxy-hexanoyl-ACP -> 4-methyl-trans-hex-2-enoyl-ACP + H2O in the cytosol. 4-methyl-3-hydroxy-hexanoyl-ACP hydro-lyase (EC 4.2.1.59), no gene assigned.
- 4-methyl-trans-hex-2-enoyl-ACP + H+ + NADPH -> 4-methyl-hexanoyl-ACP + NADP+ in the cytosol. 4mthex2eACP[c][e]:nad[c]P+ oxidoreductase (A-specific) (EC 1.3.1.10), no gene assigned.
- 4-methyl-hexanoyl-ACP + H+ + Malonyl-[acyl-carrier protein] -> 6-methyl-3-oxo-octanoyl-ACP + acyl carrier protein + CO2 in the cytosol. 4-methyl-hexanoyl-ACPmalonyl-[acyl-carrier-protein] C-acyltransferase (decarboxylating) (EC 2.3.1.41), encoded by K75_RS0107685 and K75_RS0107710.
- 6-methyl-3-oxo-octanoyl-ACP + H+ + NADPH <-> 6-methyl-3-hydroxy-octanoyl-ACP + NADP+ in the cytosol. 6-methyl-3-oxo-octanoyl-ACPNADP+ oxidoreductase (EC 1.1.1.100), encoded by K75_RS0107690.
- 6-methyl-3-hydroxy-octanoyl-ACP -> 6-methyl-trans-oct-2-enoyl-ACP + H2O in the cytosol. 6-methyl-3-hydroxy-octanoyl-ACP hydro-lyase (EC 4.2.1.59), no gene assigned.
- 6-methyl-trans-oct-2-enoyl-ACP + H+ + NADPH -> 6-methyl-octanoyl-ACP + NADP+ in the cytosol. 6mtoct2eACP[c][e]:nad[c]P+ oxidoreductase (A-specific) (EC 1.3.1.10), no gene assigned.
- 6-methyl-octanoyl-ACP + H+ + Malonyl-[acyl-carrier protein] -> 8-methyl-3-oxo-decanoyl-ACP + acyl carrier protein + CO2 in the cytosol. 6-methyl-octanoyl-ACPmalonyl-[acyl-carrier-protein] C-acyltransferase (decarboxylating) (EC 2.3.1.41), encoded by K75_RS0107685 and K75_RS0107710.
- 8-methyl-3-oxo-decanoyl-ACP + H+ + NADPH <-> 8-methyl-3-hydroxy-decanoyl-ACP + NADP+ in the cytosol. 8-methyl-3-oxo-decanoyl-ACPNADP+ oxidoreductase (EC 1.1.1.100), encoded by K75_RS0107690.
- 8-methyl-3-hydroxy-decanoyl-ACP -> 8-methyl-trans-dec-2-enoyl-ACP + H2O in the cytosol. 8-methyl-3-hydroxy-decanoyl-ACP hydro-lyase (EC 4.2.1.59), no gene assigned.
- 8-methyl-trans-dec-2-enoyl-ACP + H+ + NADPH -> 8-methyl-decanoyl-ACP + NADP+ in the cytosol. 8mtdec2eACP[c][e]:nad[c]P+ oxidoreductase (A-specific) (EC 1.3.1.10), no gene assigned.
- 8-methyl-decanoyl-ACP + H+ + Malonyl-[acyl-carrier protein] -> 10-methyl-3-oxo-dodecanoyl-ACP + acyl carrier protein + CO2 in the cytosol. 8-methyl-decanoyl-ACPmalonyl-[acyl-carrier-protein] C-acyltransferase (decarboxylating) (EC 2.3.1.41), encoded by K75_RS0107710 and K75_RS0107685.
- 10-methyl-3-oxo-dodecanoyl-ACP + H+ + NADPH <-> 10-methyl-3-hydroxy-dodecanoyl-ACP + NADP+ in the cytosol. 10-methyl-3-oxo-dodecanoyl-ACPNADP+ oxidoreductase (EC 1.1.1.100), encoded by K75_RS0107690.
- 10-methyl-3-hydroxy-dodecanoyl-ACP -> 10-methyl-trans-dodec-2-enoyl-ACP + H2O in the cytosol. 10-methyl-3-hydroxy-dodecanoyl-ACP hydro-lyase (EC 4.2.1.59), no gene assigned.
- 10-methyl-trans-dodec-2-enoyl-ACP + H+ + NADPH -> 10-methyl-dodecanoyl-ACP + NADP+ in the cytosol. 10mtddec2eACP[c][e]:nad[c]P+ oxidoreductase (A-specific) (EC 1.3.1.10), no gene assigned.
- 10-methyl-dodecanoyl-ACP + H+ + Malonyl-[acyl-carrier protein] -> 12-methyl-3-oxo-tetra-decanoyl-ACP + acyl carrier protein + CO2 in the cytosol. 10-methyl-dodecanoyl-ACPmalonyl-[acyl-carrier-protein] C-acyltransferase (decarboxylating) (EC 2.3.1.41), encoded by K75_RS0107685 and K75_RS0107710.
- 12-methyl-3-oxo-tetra-decanoyl-ACP + H+ + NADPH <-> 12-methyl-3-hydroxy-tetra-decanoyl-ACP + NADP+ in the cytosol. 12-methyl-3-oxo-tetra-decanoyl-ACPNADP+ oxidoreductase (EC 1.1.1.100), encoded by K75_RS0107690.
- 12-methyl-3-hydroxy-tetra-decanoyl-ACP -> 12-methyl-trans-tetra-dec-2-enoyl-ACP + H2O in the cytosol. 12-methyl-3-hydroxy-tetra-decanoyl-ACP hydro-lyase (EC 4.2.1.59), no gene assigned.
- 12-methyl-trans-tetra-dec-2-enoyl-ACP + H+ + NADPH -> 12-methyl-tetra-decanoyl-ACP + NADP+ in the cytosol. 12mtmrs2eACP[c][e]:nad[c]P+ oxidoreductase (A-specific) (EC 1.3.1.10), no gene assigned.
- 12-methyl-tetra-decanoyl-ACP + H+ + Malonyl-[acyl-carrier protein] -> 14-methyl-3-oxo-hexa-decanoyl-ACP + acyl carrier protein + CO2 in the cytosol. 12-methyl-tetra-decanoyl-ACPmalonyl-[acyl-carrier-protein] C-acyltransferase (decarboxylating) (EC 2.3.1.41), encoded by K75_RS0107710 and K75_RS0107685.
- 14-methyl-3-oxo-hexa-decanoyl-ACP + H+ + NADPH <-> 14-methyl-3-hydroxy-hexa-decanoyl-ACP + NADP+ in the cytosol. 14-methyl-3-oxo-hexa-decanoyl-ACPNADP+ oxidoreductase (EC 1.1.1.100), encoded by K75_RS0107690.
- 14-methyl-3-hydroxy-hexa-decanoyl-ACP -> 14-methyl-trans-hexa-dec-2-enoyl-ACP + H2O in the cytosol. 14-methyl-3-hydroxy-hexa-decanoyl-ACP hydro-lyase (EC 4.2.1.59), no gene assigned.
- 14-methyl-trans-hexa-dec-2-enoyl-ACP + H+ + NADPH -> 14-methyl-hexa-decanoyl-ACP + NADP+ in the cytosol. 14mtpalm2eACP[c][e]:nad[c]P+ oxidoreductase (A-specific) (EC 1.3.1.10), no gene assigned.
- 4-methyl-pentanoyl-ACP + H+ + Malonyl-[acyl-carrier protein] -> 6-methyl-3-oxo-heptanoyl-ACP + acyl carrier protein + CO2 in the cytosol. 4-methyl-pentanoyl-ACPmalonyl-[acyl-carrier-protein] C-acyltransferase (decarboxylating) (EC 2.3.1.41), encoded by K75_RS0107685 and K75_RS0107710.
- 6-methyl-3-oxo-heptanoyl-ACP + H+ + NADPH <-> 6-methyl-3-hydroxy-heptanoyl-ACP + NADP+ in the cytosol. 6-methyl-3-oxo-heptanoyl-ACPNADP+ oxidoreductase (EC 1.1.1.100), encoded by K75_RS0107690.
- 6-methyl-heptanoyl-ACP + H+ + Malonyl-[acyl-carrier protein] -> 8-methyl-3-oxo-nonanoyl-ACP + acyl carrier protein + CO2 in the cytosol. 6-methyl-heptanoyl-ACPmalonyl-[acyl-carrier-protein] C-acyltransferase (decarboxylating) (EC 2.3.1.41), encoded by K75_RS0107685 and K75_RS0107710.
- 8-methyl-3-oxo-nonanoyl-ACP + H+ + NADPH <-> 8-methyl-3-hydroxy-nonanoyl-ACP + NADP+ in the cytosol. 8-methyl-3-oxo-nonanoyl-ACPNADP+ oxidoreductase (EC 1.1.1.100), encoded by K75_RS0107690.
- 8-methyl-nonanoyl-ACP + H+ + Malonyl-[acyl-carrier protein] -> 10-methyl-3-oxo-undecanoyl-ACP + acyl carrier protein + CO2 in the cytosol. 8-methyl-nonanoyl-ACPmalonyl-[acyl-carrier-protein] C-acyltransferase (decarboxylating) (EC 2.3.1.41), encoded by K75_RS0107710 and K75_RS0107685.
- 10-methyl-3-oxo-undecanoyl-ACP + H+ + NADPH <-> 10-methyl-3-hydroxy-undecanoyl-ACP + NADP+ in the cytosol. 10-methyl-3-oxo-undecanoyl-ACPNADP+ oxidoreductase (EC 1.1.1.100), encoded by K75_RS0107690.
- (S)-3-hydroxybutanoyl-CoA(4-) <-> crotonoyl-CoA(4-) + H2O in the cytosol. 3-hydroxyacyl-CoA dehydratase (3-hydroxybutanoyl-CoA) (EC 4.2.1.17), encoded by WP_002266868.1.
- 2-Methylprop-2-enoyl-CoA + H2O -> (S)-3-Hydroxyisobutyryl-CoA in the cytosol. 3-hydroxyacyl-CoA dehydratase (3-hydroxyisobutyryl-CoA) (EC 4.2.1.17), encoded by WP_002266868.1.
- (S)-3-Hydroxyoctanoyl-CoA <-> H2O + trans-Oct-2-enoyl-CoA in the cytosol. 3-hydroxyacyl-CoA dehydratase (3-hydroxyoctanoyl-CoA) (EC 4.2.1.17), encoded by WP_002266868.1.
- (S)-3-Hydroxydecanoyl-CoA <-> trans-Dec-2-enoyl-CoA + H2O in the cytosol. 3-hydroxyacyl-CoA dehydratase (3-hydroxydecanoyl-CoA) (EC 4.2.1.17), encoded by WP_002266868.1.
- (S)-3-Hydroxydodecanoyl-CoA <-> trans-Dodec-2-enoyl-CoA + H2O in the cytosol. 3-hydroxyacyl-CoA dehydratase (3-hydroxydodecanoyl-CoA) (EC 4.2.1.17), encoded by WP_002266868.1.
- (S)-3-Hydroxytetradecanoyl-CoA <-> H2O + trans-Tetradec-2-enoyl-CoA in the cytosol. 3-hydroxyacyl-CoA dehydratase (3-hydroxytetradecanoyl-CoA) (EC 4.2.1.17), encoded by WP_002266868.1.
- (S)-3-Hydroxyhexadecanoyl-CoA <-> H2O + trans-Hexadec-2-enoyl-CoA in the cytosol. 3-hydroxyacyl-CoA dehydratase (3-hydroxyhexadecanoyl-CoA) (EC 4.2.1.17), encoded by WP_002266868.1.
- 2-methylcrotonoyl-CoA(4-) + H2O <-> (2S,3S)-3-hydroxy-2-methylbutanoyl-CoA(4-) in the cytosol. 2-Methylprop-2-enoyl-CoA (2-Methylbut-2-enoyl-CoA) (EC 4.2.1.17), encoded by WP_002266868.1.
- ATP + CoA + tetradecanoate (n-C14:0) -> AMP + Diphosphate + Tetradecanoyl-CoA (n-C14:0CoA) in the cytosol. Fatty-Acid- Coenzyme A Ligase (Tetradecanoate) (EC 6.2.1.3), encoded by K75_RS0105955.
- ATP + CoA + Hexadecanoate (n-C16:0) -> AMP + Palmitoyl-CoA (n-C16:0CoA) + Diphosphate in the cytosol. C160 Fatty Acid Activation (EC 6.2.1.3), encoded by K75_RS0105955.
- ATP + CoA + Hexadecenoate (n-C16:1) <-> AMP + Hexadecenoyl-CoA (n-C16:1CoA) + Diphosphate in the cytosol. Fatty-Acid- Coenzyme A Ligase (Hexadecenoate), encoded by K75_RS0105955.
- ATP + CoA + octadecanoate (n-C18:0) -> AMP + Diphosphate + Stearoyl-CoA (n-C18:0CoA) in the cytosol. C180 Fatty Acid Activation (EC 6.2.1.3), encoded by K75_RS0105955.
- ATP + CoA + octadecenoate (n-C18:1) -> AMP + Octadecenoyl-CoA (n-C18:1CoA) + Diphosphate in the cytosol. C181 Fatty Acid Activation (EC 6.2.1.3), encoded by K75_RS0105955.
- ATP + CoA + Fatty acid (Anteiso-C15:0) <-> fa4coa,Anteiso-C15:0 CoA Anteisopentadecanoyl-CoA + AMP + Diphosphate in the cytosol. fatty-acid--CoA ligase (ANTEISO15) (EC 6.2.1.3), encoded by K75_RS0105955.
- ATP + CoA + Fatty acid (Anteiso-C17:0) <-> fa12coa,Anteiso-C17:0 CoA Anteisoheptadecanoyl-CoA + AMP + Diphosphate in the cytosol. fatty-acid--CoA ligase (ANTEISO17) (EC 6.2.1.3), encoded by K75_RS0105955.
- ATP + CoA + Fatty acid (Iso-C14:0) <-> AMP + fa1coa,Iso-C14:0 CoA Isotetradecanoyl-CoA + Diphosphate in the cytosol. fatty-acid--CoA ligase (ISO14) (EC 6.2.1.3), encoded by K75_RS0105955.
- ATP + CoA + Fatty acid (Iso-C15:0) <-> AMP + fa3coa,Iso-C15:0 CoA Isopentadecanoyl-CoA + Diphosphate in the cytosol. fatty-acid--CoA ligase (ISO15) (EC 6.2.1.3), encoded by K75_RS0105955.
- ATP + CoA + Fatty acid (iso-C16:0) <-> AMP + fa6coa,Iso-C16:0 CoA Isohexadecanoyl-CoA + Diphosphate in the cytosol. fatty-acid--CoA ligase (ISO16) (EC 6.2.1.3), encoded by K75_RS0105955.
- ATP + CoA + Fatty acid (Iso-C17:0) <-> AMP + fa11coa, Iso-C17:0 CoA Isoheptadecanoyl-CoA + Diphosphate in the cytosol. fatty-acid--CoA ligase (ISO17) (EC 6.2.1.3), encoded by K75_RS0105955.
- Acetyl-ACP + H+ + Malonyl-[acyl-carrier protein] -> acyl carrier protein + Acetoacetyl-ACP + CO2 in the cytosol. beta-ketoacyl-ACP synthase (EC 2.3.1.41), encoded by K75_RS0107710 and K75_RS0107685.
- Acetoacetyl-ACP + H+ + NADPH <-> (3R)-3-Hydroxyacyl-[acyl-carrier protein] + NADP+ in the cytosol. 3-oxoacyl-[acyl-carrier-protein] reductase (n-C4:0) (EC 1.1.1.100), encoded by K75_RS0107690.
- (3R)-3-Hydroxyacyl-[acyl-carrier protein] -> But-2-enoyl-[acyl-carrier protein] + H2O in the cytosol. 3-hydroxyacyl-[acyl-carrier-protein] dehydratase (n-C4:0) (EC 4.2.1.59), no gene assigned.
- But-2-enoyl-[acyl-carrier protein] + H+ + NADH -> Butyryl-ACP (n-C4:0ACP) + NAD+ in the cytosol. enoyl-[acyl-carrier-protein] reductase (NADH) (n-C4:0) (EC 1.3.1.9), no gene assigned.
- Butyryl-ACP (n-C4:0ACP) + H+ + Malonyl-[acyl-carrier protein] -> 3-Oxohexanoyl-[acyl-carrier protein] + acyl carrier protein + CO2 in the cytosol. 3-oxoacyl-[acyl-carrier-protein] synthase (n-C6:0) (EC 2.3.1.41), encoded by K75_RS0107710 and K75_RS0107685.
- 3-Oxohexanoyl-[acyl-carrier protein] + H+ + NADPH <-> (R)-3-Hydroxyhexanoyl-[acyl-carrier protein] + NADP+ in the cytosol. 3-oxoacyl-[acyl-carrier-protein] reductase (n-C6:0) (EC 1.1.1.100), encoded by K75_RS0107690.
- (R)-3-Hydroxyhexanoyl-[acyl-carrier protein] -> H2O + trans-Hex-2-enoyl-[acyl-carrier protein] in the cytosol. 3-hydroxyacyl-[acyl-carrier-protein] dehydratase (n-C6:0) (EC 4.2.1.59), no gene assigned.
- H+ + NADH + trans-Hex-2-enoyl-[acyl-carrier protein] -> Hexanoyl-ACP (n-C6:0ACP) + NAD+ in the cytosol. enoyl-[acyl-carrier-protein] reductase (NADH) (n-C6:0) (EC 1.3.1.9), no gene assigned.
- H+ + Hexanoyl-ACP (n-C6:0ACP) + Malonyl-[acyl-carrier protein] -> 3-Oxooctanoyl-[acyl-carrier protein] + acyl carrier protein + CO2 in the cytosol. 3-oxoacyl-[acyl-carrier-protein] synthase (n-C8:0) (EC 2.3.1.41), encoded by K75_RS0107710 and K75_RS0107685.
- 3-Oxooctanoyl-[acyl-carrier protein] + H+ + NADPH <-> (R)-3-Hydroxyoctanoyl-[acyl-carrier protein] + NADP+ in the cytosol. 3-oxoacyl-[acyl-carrier-protein] reductase (n-C8:0) (EC 1.1.1.100), encoded by K75_RS0107690.
- (R)-3-Hydroxyoctanoyl-[acyl-carrier protein] -> H2O + trans-Oct-2-enoyl-[acyl-carrier protein] in the cytosol. 3-hydroxyacyl-[acyl-carrier-protein] dehydratase (n-C8:0) (EC 4.2.1.59), no gene assigned.
- H+ + NADH + trans-Oct-2-enoyl-[acyl-carrier protein] -> NAD+ + Octanoyl-ACP (n-C8:0ACP) in the cytosol. enoyl-[acyl-carrier-protein] reductase (NADH) (n-C8:0) (EC 1.3.1.9), no gene assigned.
- H+ + Malonyl-[acyl-carrier protein] + Octanoyl-ACP (n-C8:0ACP) -> 3-Oxodecanoyl-[acyl-carrier protein] + acyl carrier protein + CO2 in the cytosol. 3-oxoacyl-[acyl-carrier-protein] synthase (n-C10:0) (EC 2.3.1.41), encoded by K75_RS0107685 and K75_RS0107710.
- 3-Oxodecanoyl-[acyl-carrier protein] + H+ + NADPH <-> (R)-3-Hydroxydecanoyl-[acyl-carrier protein] + NADP+ in the cytosol. 3-oxoacyl-[acyl-carrier-protein] reductase (n-C10:0) (EC 1.1.1.100), encoded by K75_RS0107690.
- (R)-3-Hydroxydecanoyl-[acyl-carrier protein] -> H2O + trans-Dec-2-enoyl-[acyl-carrier protein] in the cytosol. 3-hydroxyacyl-[acyl-carrier-protein] dehydratase (n-C10:0) (EC 4.2.1.59), no gene assigned.
- H+ + NADH + trans-Dec-2-enoyl-[acyl-carrier protein] -> Decanoyl-ACP (n-C10:0ACP) + NAD+ in the cytosol. enoyl-[acyl-carrier-protein] reductase (NADH) (n-C10:0) (EC 1.3.1.9), no gene assigned.
- Decanoyl-ACP (n-C10:0ACP) + H+ + Malonyl-[acyl-carrier protein] -> 3-Oxododecanoyl-[acyl-carrier protein] + acyl carrier protein + CO2 in the cytosol. 3-oxoacyl-[acyl-carrier-protein] synthase (n-C12:0) (EC 2.3.1.41), encoded by K75_RS0107710 and K75_RS0107685.
- 3-Oxododecanoyl-[acyl-carrier protein] + H+ + NADPH <-> (R)-3-Hydroxydodecanoyl-[acyl-carrier protein] + NADP+ in the cytosol. 3-oxoacyl-[acyl-carrier-protein] reductase (n-C12:0) (EC 1.1.1.100), encoded by K75_RS0107690.
- (R)-3-Hydroxydodecanoyl-[acyl-carrier protein] -> H2O + trans-Dodec-2-enoyl-[acyl-carrier protein] in the cytosol. 3-hydroxyacyl-[acyl-carrier-protein] dehydratase (n-C12:0) (EC 4.2.1.59), no gene assigned.
- H+ + NADH + trans-Dodec-2-enoyl-[acyl-carrier protein] -> Dodecanoyl-ACP (n-C12:0ACP) + NAD+ in the cytosol. enoyl-[acyl-carrier-protein] reductase (NADH) (n-C12:0) (EC 1.3.1.9), no gene assigned.
- Dodecanoyl-ACP (n-C12:0ACP) + H+ + Malonyl-[acyl-carrier protein] -> 3-Oxotetradecanoyl-[acyl-carrier protein] + acyl carrier protein + CO2 in the cytosol. 3-oxoacyl-[acyl-carrier-protein] synthase (n-C14:0) (EC 2.3.1.41), encoded by K75_RS0107710 and K75_RS0107685.
- 3-Oxotetradecanoyl-[acyl-carrier protein] + H+ + NADPH <-> (R)-3-Hydroxytetradecanoyl-[acyl-carrier protein] + NADP+ in the cytosol. 3-oxoacyl-[acyl-carrier-protein] reductase (n-C14:0) (EC 1.1.1.100), encoded by K75_RS0107690.
- (R)-3-Hydroxytetradecanoyl-[acyl-carrier protein] -> H2O + trans-Tetradec-2-enoyl-[acyl-carrier protein] in the cytosol. 3-hydroxyacyl-[acyl-carrier-protein] dehydratase (n-C14:0) (EC 4.2.1.59), no gene assigned.
- H+ + NADH + trans-Tetradec-2-enoyl-[acyl-carrier protein] -> Myristoyl-ACP (n-C14:0ACP) + NAD+ in the cytosol. enoyl-[acyl-carrier-protein] reductase (NADH) (n-C14:0) (EC 1.3.1.9), no gene assigned.
- H+ + Malonyl-[acyl-carrier protein] + Myristoyl-ACP (n-C14:0ACP) -> 3-Oxohexadecanoyl-[acyl-carrier protein] + acyl carrier protein + CO2 in the cytosol. 3-oxoacyl-[acyl-carrier-protein] synthase (n-C16:0) (EC 2.3.1.41), encoded by K75_RS0107710 and K75_RS0107685.
- 3-Oxohexadecanoyl-[acyl-carrier protein] + H+ + NADPH <-> R-3-hydroxypalmitoyl-[acyl-carrier protein] + NADP+ in the cytosol. 3-oxoacyl-[acyl-carrier-protein] reductase (n-C16:0) (EC 1.1.1.100), encoded by K75_RS0107690.
- R-3-hydroxypalmitoyl-[acyl-carrier protein] -> H2O + trans-Hexadec-2-enoyl-[acyl-carrier protein] in the cytosol. 3-hydroxyacyl-[acyl-carrier-protein] dehydratase (n-C16:0) (EC 4.2.1.59), no gene assigned.
- H+ + NADH + trans-Hexadec-2-enoyl-[acyl-carrier protein] -> NAD+ + Palmitoyl-ACP (n-C16:0ACP) in the cytosol. enoyl-[acyl-carrier-protein] reductase (NADH) (n-C16:0) (EC 1.3.1.9), no gene assigned.
- H+ + Malonyl-[acyl-carrier protein] + Palmitoyl-ACP (n-C16:0ACP) -> 3-Oxooctadecanoyl-[acyl-carrier protein] + acyl carrier protein + CO2 in the cytosol. 3-oxoacyl-[acyl-carrier-protein] synthase (n-C18:0) (EC 2.3.1.41), encoded by K75_RS0107685 and K75_RS0107710.
- 3-Oxooctadecanoyl-[acyl-carrier protein] + H+ + NADPH <-> (R)-3-Hydroxyoctadecanoyl-[acyl-carrier protein] + NADP+ in the cytosol. 3-oxoacyl-[acyl-carrier-protein] reductase (n-C18:0) (EC 1.1.1.100), encoded by K75_RS0107690.
- (R)-3-Hydroxyoctadecanoyl-[acyl-carrier protein] -> H2O + trans-octadec-2-enoyl-[acyl-carrier protein] in the cytosol. 3-hydroxyacyl-[acyl-carrier-protein] dehydratase (n-C18:0) (EC 4.2.1.59), no gene assigned.
- H+ + NADH + trans-octadec-2-enoyl-[acyl-carrier protein] -> NAD+ + Octadecanoyl-ACP (n-C18:0ACP) in the cytosol. enoyl-[acyl-carrier-protein] reductase (NADH) (n-C18:0) (EC 1.3.1.9), no gene assigned.
- docosanoylcoa + H2O <-> CoA + Behenic acid + H+ in the cytosol. Palmitoyl Coenzyme A Hydrolase, encoded by K75_RS0100530 or WP_002265175.1.
- H2O + tetracosanoyl-CoA (n-C24:0CoA) <-> CoA + H+ + lignocerate in the cytosol. Palmitoyl Coenzyme A Hydrolase (EC 3.1.2.2), encoded by WP_002265175.1 or K75_RS0100530.
- H2O + nervonyl coenzyme A <-> CoA + H+ + nervonate in the cytosol. RE3237, encoded by K75_RS0100530 or WP_002265175.1.
- 11-cis-eicosenoyl-CoA + H2O <-> Eicosenoic acid + CoA + H+ in the cytosol. RE3238, encoded by WP_002265175.1 or K75_RS0100530.
- cis-13-docosenoyl-CoA + H2O <-> CoA + docosenoic acid (C22:1) + H+ in the cytosol. RE3239, encoded by WP_002265175.1 or K75_RS0100530.

Genes: K75_RS0107690, K75_RS0107685, K75_RS0107710, WP_002266868.1, K75_RS0105955, K75_RS0100530, WP_002265175.1